Pyruvate metabolism in Lactobacillus jensenii 1153
Subsystem of Lactobacillus jensenii 1153 (Tjmoutinho/Lactobacillus), a genome-scale metabolic model of Lactobacillus jensenii 1153. It holds 8 reactions and 8 genes.
The model file names no subsystems; reactions are grouped by the subsystem or pathway that their identifiers have in BiGG, VMH, KEGG or MetaCyc, so a group may be only a fragment of its pathway.

1. (R)-Lactate:ferricytochrome-c 2-oxidoreductase (rxn00146_c), EC 1.1.2.4
   2 Cytochrome c3+ + D-Lactate <=> Pyruvate + 2 H+ + 2 Cytochrome c2+  (cytosol)
   Genes: 440497_._10_._peg_._1202 or 440497_._10_._peg_._167

2. Pyruvate:oxygen 2-oxidoreductase (phosphorylating) (rxn00152_c), EC 1.2.3.3
   O2 + Phosphate + Pyruvate + H+ => CO2 + H2O2 + Acetylphosphate  (cytosol)
   Genes: 440497_._10_._peg_._824

3. diphosphate:acetate phosphotransferase (rxn00230_c), EC 2.7.2.12
   PPi + Acetate <=> Phosphate + Acetylphosphate  (cytosol)
   Genes: 440497_._10_._peg_._255

4. ATP:pyruvate,water phosphotransferase (rxn00147_c), EC 2.7.9.2
   H2O + ATP + Pyruvate => Phosphate + AMP + Phosphoenolpyruvate + 3 H+  (cytosol)
   Genes: 440497_._10_._peg_._231

5. (R)-Lactate:NAD+ oxidoreductase (rxn00500_c), EC 1.1.1.28
   NAD + D-Lactate <=> NADH + Pyruvate + H+  (cytosol)
   Genes: (440497_._10_._peg_._1202 or 440497_._10_._peg_._167) or (440497_._10_._peg_._1202 or 440497_._10_._peg_._167)

6. (S)-Lactate:ferricytochrome-c 2-oxidoreductase (rxn00145_c), EC 1.1.2.3
   2 Cytochrome c3+ + L-Lactate <=> Pyruvate + 2 H+ + 2 Cytochrome c2+  (cytosol)
   Genes: 440497_._10_._peg_._1038

7. oxaloacetate carboxy-lyase (pyruvate-forming) (rxn00162_c), EC 1.1.1.38, 1.1.1.40, 4.1.1.112
   Oxaloacetate + H+ => CO2 + Pyruvate  (cytosol)
   Genes: 440497_._10_._peg_._989

8. (S)-malate:NAD+ oxidoreductase (decarboxylating) (rxn00159_c), EC 1.1.1.38, 1.1.1.39
   NAD + L-Malate => NADH + CO2 + Pyruvate  (cytosol)
   Genes: 440497_._10_._peg_._853

Genes: 440497_._10_._peg_._824, 440497_._10_._peg_._1202, 440497_._10_._peg_._167, 440497_._10_._peg_._231, 440497_._10_._peg_._989, 440497_._10_._peg_._1038, 440497_._10_._peg_._853, 440497_._10_._peg_._255